Cardiolipin Biosynthesis CL(16:0/18:1(9Z)/16:1(9Z)/18:1(9Z)) (SMP0092684, PW093705)

Organism: Rattus norvegicus
Category: Metabolic

Reactions:
1. NADH + Dihydroxyacetone phosphate + Hydrogen Ion => NAD + Glycerol 3-phosphate; enzyme: Glycerol-3-phosphate dehydrogenase [NAD(+)], cytoplasmic (Gpd1l)
2. Palmityl-CoA + Glycerol 3-phosphate => Coenzyme A + LPA(16:0/0:0); enzyme: Glycerol-3-phosphate acyltransferase 2, mitochondrial (Gpat2)
3. Oleoyl-CoA + LPA(16:0/0:0) => Coenzyme A + PA(16:0/18:1(9Z)); enzyme: 1-acylglycerol-3-phosphate O-acyltransferase 1
4. Transport: PA(16:0/18:1(9Z)) [Mitochondrial Outer Membrane] => PA(16:0/18:1(9Z)) [Mitochondrial Inner Membrane]
5. PA(16:0/18:1(9Z)) + Cytidine triphosphate => CDP-DG(16:0/18:1(9Z)) + Pyrophosphate; enzyme: Phosphatidate cytidylyltransferase (Cds2); EC 2.7.7.41
6. CDP-DG(16:0/18:1(9Z)) + Glycerol 3-phosphate => Cytidine monophosphate + PGP(16:0/18:1(9Z)); enzyme: CDP-diacylglycerol--glycerol-3-phosphate 3-phosphatidyltransferase (Pgs1); EC 2.7.8.5
7. Water + PGP(16:0/18:1(9Z)) => PG(16:0/18:1(9Z)) + Phosphate; enzyme: Phosphatidylglycerophosphatase and protein-tyrosine phosphatase 1 (Ptpmt1)
8. PG(16:0/18:1(9Z)) + CDP-DG(16:1(9Z)/18:1(9Z)) => Cytidine monophosphate + CL(16:0/18:1(9Z)/16:1(9Z)/18:1(9Z)); enzyme: Cardiolipin synthase (CMP-forming) (Crls1)

Linked pathways:
Glycolysis via Dihydroxyacetone phosphate

Proteins:
Phosphatidate cytidylyltransferase (Cds2, G3V8W2); Phosphatidylglycerophosphatase and protein-tyrosine phosphatase 1 (Ptpmt1, G3V7B6); CDP-diacylglycerol--glycerol-3-phosphate 3-phosphatidyltransferase (Pgs1, D4A5W8); Cardiolipin synthase (CMP-forming) (Crls1, Q5U2V5); Glycerol-3-phosphate dehydrogenase [NAD(+)] (Gpd1l, D3ZAP9); Glycerol-3-phosphate acyltransferase 2, mitochondrial (Gpat2, D3ZI76); 1-acylglycerol-3-phosphate O-acyltransferase 1

Metabolites:
CDP-DG(16:0/18:1(9Z)); CDP-DG(16:1(9Z)/18:1(9Z)); CL(16:0/18:1(9Z)/16:1(9Z)/18:1(9Z)); Coenzyme A; Cytidine monophosphate; Cytidine triphosphate; Dihydroxyacetone phosphate; Glycerol 3-phosphate; Hydrogen Ion; LPA(16:0/0:0); NAD; NADH; Oleoyl-CoA; PA(16:0/18:1(9Z)); PG(16:0/18:1(9Z)); PGP(16:0/18:1(9Z)); Palmityl-CoA; Phosphate; Pyrophosphate; Water

Summary:
Cardiolipin (CL) is an important component of the inner mitochondrial membrane where it constitutes about 20% of the total lipid composition. It is essential for the optimal function of numerous enzymes that are involved in mitochondrial energy metabolism (Wikipedia). Cardiolipin biosynthesis occurs mainly in the mitochondria, but there also exists an alternative synthesis route for CDP-diacylglycerol that takes place in the endoplasmic reticulum. This second route may supplement this pathway. All membrane-localized enzymes are coloured dark green in the image. First, dihydroxyacetone phosphate (or glycerone phosphate) from glycolysis is used by the cytosolic enzyme glycerol-3-phosphate dehydrogenase [NAD(+)] to synthesize sn-glycerol 3-phosphate. Second, the mitochondrial outer membrane enzyme glycerol-3-phosphate acyltransferase esterifies an acyl-group to the sn-1 position of sn-glycerol 3-phosphate to form 1-acyl-sn-glycerol 3-phosphate (lysophosphatidic acid or LPA). Third, the enzyme 1-acyl-sn-glycerol-3-phosphate acyltransferase converts LPA into phosphatidic acid (PA or 1,2-diacyl-sn-glycerol 3-phosphate) by esterifying an acyl-group to the sn-2 position of the glycerol backbone. PA is then transferred to the inner mitochondrial membrane to continue cardiolipin synthesis. Fourth, magnesium-dependent phosphatidate cytidylyltransferase catalyzes the conversion of PA into CDP-diacylglycerol. Fifth, CDP-diacylglycerol--glycerol-3-phosphate 3-phosphatidyltransferase synthesizes phosphatidylglycerophosphate (PGP). Sixth, phosphatidylglycerophosphatase and protein-tyrosine phosphatase dephosphorylates PGP to form phosphatidylglycerol (PG). Last, cardiolipin synthase catalyzes the synthesis of cardiolipin by transferring a phosphatidyl group from a second CDP-diacylglycerol to PG. It requires a divalent metal cation cofactor.